One subsystem of KBase model GCF_001499655.1, a genome-scale metabolic model of Candidatus Protochlamydia naegleriophila: 14 reactions and 8 genes.
The model file names no subsystems; reactions are grouped by the subsystem or pathway that their identifiers have in BiGG, VMH, KEGG or MetaCyc, so a group may be only a fragment of its pathway.

reaction | equation | compartment | EC | gene rule | PMID
chorismate:L-glutamine aminotransferase | L-Glutamine + Chorismate <=> L-Glutamate + ADC | cytosol | 2.6.1.85 | PNK_RS02065 or PNK_RS02620 | -
7,8-dihydropteroate:L-glutamate ligase (ADP-forming) | ATP + L-Glutamate + Dihydropteroate => ADP + Phosphate + H+ + Dihydrofolate | cytosol | 6.3.2.12, 6.3.2.17 | PNK_RS07960 | -
Tetrahydrofolate:L-glutamate gamma-ligase (ADP-forming) | ATP + L-Glutamate + Tetrahydrofolate => ADP + Phosphate + H+ + THF-L-glutamate | cytosol | 6.3.2.17 | PNK_RS07960 | -
4-amino-4-deoxychorismate pyruvate-lyase | ADC => Pyruvate + H+ + ABEE | cytosol | 4.1.3.38 | PNK_RS02630 | -
2-amino-4-hydroxy-6-hydroxymethyl-7,8-dihydropteridine-diphosphate:4-aminobenzoate 2-amino-4-hydroxydihydropteridine-6-methenyltransferase | ABEE + 2-Amino-4-hydroxy-6-hydroxymethyl-7-8-dihydropteridinediphosphate => PPi + H+ + Dihydropteroate | cytosol | 2.5.1.15 | PNK_RS08015 | -
2-amino-4-hydroxy-6-hydroxymethyl-7,8-dihydropteridine:4-aminobenzoate 2-amino-4-hydroxydihydropteridine-6-methenyltransferase | ABEE + 6-hydroxymethyl dihydropterin <=> H2O + Dihydropteroate | cytosol | 2.5.1.15 | PNK_RS08015 | -
GTP 8,9-hydrolase | H2O + GTP => Formamidopyrimidine nucleoside triphosphate | cytosol | 3.5.4.16 | PNK_RS09500 | -
formamidopyrimidine nucleoside triphosphate amidohydrolase | H2O + Formamidopyrimidine nucleoside triphosphate <=> Formate + H+ + 2,5-Diaminopyrimidine nucleoside triphosphate | cytosol | 3.5.4.16 | PNK_RS09500 | -
2,5-Diaminopyrimidine nucleoside triphosphate mutase | 2,5-Diaminopyrimidine nucleoside triphosphate <=> 2,5-Diamino-6-(5'-triphosphoryl-3',4'-trihydroxy-2'-oxopentyl)- amino-4-oxopyrimidine | cytosol | 3.5.4.16 | PNK_RS09500 | -
2-Amino-4-hydroxy-6-(erythro-1,2,3-trihydroxypropyl) dihydropteridine triphosphate hydrolase | 2,5-Diamino-6-(5'-triphosphoryl-3',4'-trihydroxy-2'-oxopentyl)- amino-4-oxopyrimidine => H2O + 7,8-Dihydroneopterin 3'-triphosphate | cytosol | 3.5.4.16 | PNK_RS09500 | -
Dihydroneopterin triphosphate pyrophosphatase | H2O + 7,8-Dihydroneopterin 3'-triphosphate => PPi + 2 H+ + Dihydroneopterin phosphate | cytosol | 3.6.1.-, 3.6.1.67 | PNK_RS03490 | -
Dihydroneopterin monophosphate dephosphorylase | H2O + Dihydroneopterin phosphate => Phosphate + Dihydroneopterin | cytosol | 3.6.1.- | PNK_RS03490 | -
2-amino-4-hydroxy-6-(D-erythro-1,2,3-trihydroxypropyl)-7,8-dihydropteridine glycolaldehyde-lyase | Dihydroneopterin <=> Glycolaldehyde + 6-hydroxymethyl dihydropterin | cytosol | 4.1.2.25 | PNK_RS03490 | -
ATP:2-amino-4-hydroxy-6-hydroxymethyl-7,8-dihydropteridine 6'-pyrophosphotransferase | ATP + 6-hydroxymethyl dihydropterin <=> AMP + H+ + 2-Amino-4-hydroxy-6-hydroxymethyl-7-8-dihydropteridinediphosphate | cytosol | 2.7.6.3 | PNK_RS02035 | -

Subsystem: Folate biosynthesis